1328.24 (emmamglass/PATHGENN): One carbon pool by folate
Organism: Streptococcus anginosus
14 reactions and 11 genes.
The model file names no subsystems; reactions are grouped by the subsystem or pathway that their identifiers have in BiGG, VMH, KEGG or MetaCyc, so a group may be only a fragment of its pathway.
Identifiers like rum:CK1_06990 are KEGG genes, often of other species, which seem to stand in for this genome's matching genes.

- 5-Formyltetrahydrofolate + ATP → 5-10-Methenyltetrahydrofolate + ADP + Phosphate in the cytosol. 5-Formyltetrahydrofolate Cyclo-Ligase (EC 6.3.3.2), encoded by rum:CK1_06990 or sans:DK43_09210 or lki:LKI_09915.
- H+ + 10-Formyltetrahydrofolate ⇌ H2O + 5-10-Methenyltetrahydrofolate in the cytosol. Methenyltetrahydrofolate Cyclohydrolase (EC 3.5.4.9), encoded by sans:DK43_02995.
- NADPH + 5-10-Methenyltetrahydrofolate ⇌ NADP + 5-10-Methylenetetrahydrofolate in the cytosol. Methylenetetrahydrofolate Dehydrogenase (Nadp+) (EC 1.5.1.5), encoded by sans:DK43_02995.
- NADH + H+ + 5-10-Methylenetetrahydrofolate ⇌ NAD + 5-Methyltetrahydrofolate in the cytosol. 5-Methyltetrahydrofolate:Nad+ Oxidoreductase (EC 1.5.1.20), encoded by sans:DK43_01655.
- NADPH + H+ + 5-10-Methylenetetrahydrofolate ⇌ NADP + 5-Methyltetrahydrofolate in the cytosol. 5,10-methylenetetrahydrofolate reductase (FADH)-(NADP) (EC 1.5.1.20), encoded by sans:DK43_01655.
- 2 H+ + Tetrahydrofolate + N-Formyl-GAR ⇌ H2O + 5-10-Methenyltetrahydrofolate + GAR in the cytosol. N2-Formyl-N1-(5-phospho-D-ribosyl)glycinamide formyltransferase (EC 2.1.2.2), encoded by sans:DK43_09920.
- ATP + Formate + Tetrahydrofolate ⇌ 10-Formyltetrahydrofolate + ADP + Phosphate in the cytosol. Formate--Tetrahydrofolate Ligase (EC 6.3.4.3), encoded by sans:DK43_04630.
- L-Methionyl-tRNA + 10-Formyltetrahydrofolate ⇌ N-Formylmethionyl-tRNA + H+ + Tetrahydrofolate in the cytosol. 10-Formyltetrahydrofolate:L-methionyl-tRNA N-formyltransferase (EC 2.1.2.9), encoded by eat:EAT1b_2867 or thep:DYI95_004580 or sans:DK43_08205.
- Folate + 2 NADPH + 2 H+ ⇌ 2 NADP + Tetrahydrofolate in the cytosol. 5,6,7,8-Tetrahydrofolate:Nadp+ Oxidoreductase (EC 1.5.1.3), encoded by sans:DK43_06265.
- NADP + Tetrahydrofolate ⇌ NADPH + H+ + Dihydrofolate in the cytosol. 5,6,7,8-tetrahydrofolate:NADP+ oxidoreductase (EC 1.5.1.3), encoded by sans:DK43_06265.
- NAD + Dihydrofolate ⇌ NADH + H+ + Folate in the cytosol. Dihydrofolate:NAD+ oxidoreductase (EC 1.5.1.3), encoded by sans:DK43_06265.
- 2 NAD + Tetrahydrofolate ⇌ 2 NADH + 2 H+ + Folate in the cytosol. 5,6,7,8-Tetrahydrofolate:NAD+ oxidoreductase (EC 1.5.1.3), encoded by sans:DK43_06265.
- NADP + Dihydrofolate ⇌ NADPH + H+ + Folate in the cytosol. Dihydrofolate:NADP+ oxidoreductase (EC 1.5.1.3), encoded by sans:DK43_06265.
- NADH + H+ + Dihydrofolate ⇌ NAD + Tetrahydrofolate in the cytosol. 5,6,7,8-Tetrahydrofolate:NAD+ oxidoreductase (EC 1.5.1.3), encoded by sans:DK43_06265.

Genes: rum:CK1_06990, sans:DK43_09210, lki:LKI_09915, sans:DK43_04630, eat:EAT1b_2867, thep:DYI95_004580, sans:DK43_08205, sans:DK43_02995, sans:DK43_01655, sans:DK43_09920, sans:DK43_06265